One subsystem of Mada85 (Talon-Jost/SynCom), a genome-scale metabolic model of an organism or community that the file does not name: 6 reactions and 2 genes.

1. Dodecanoyl-[acyl-carrier-protein] hydrolase, EC 3.1.2.21
   H2O + Dodecanoyl-ACP => H+ + ACP + ddca  (cytosol)
   Genes: gnl_DSMZ_unitig_0_quiver_consensus_2976207_2978387 or gnl_DSMZ_unitig_0_quiver_consensus_3016166_3018358

2. fatty-acyl-ACP hydrolase, EC 3.1.2.14
   H2O + Decanoyl-ACP => H+ + ACP + Decanoate  (cytosol)

3. fatty-acyl-ACP hydrolase, EC 3.1.2.14
   H2O + Myristoyl-ACP => H+ + ACP + Myristic acid  (cytosol)

4. fatty-acyl-ACP hydrolase, EC 3.1.2.14
   H2O + Octanoyl-ACP => H+ + ACP + octanoate  (cytosol)

5. fatty-acyl-ACP hydrolase, EC 3.1.2.14
   H2O + Octadecanoyl-ACP => H+ + ACP + ocdca  (cytosol)

6. RXN-9548, EC 3.1.2.14
   H2O + Stearoyl-[acyl-carrier protein] => H+ + ACP + ocdca  (cytosol)

Genes: gnl_DSMZ_unitig_0_quiver_consensus_2976207_2978387, gnl_DSMZ_unitig_0_quiver_consensus_3016166_3018358

Subsystem: palmitoleate biosynthesis II (plants and bacteria)